Benzoate degradation in Agathobacter rectalis ATCC 33656
Subsystem of 515619.6 (emmamglass/PATHGENN), a genome-scale metabolic model of Agathobacter rectalis ATCC 33656. It holds 3 reactions and 5 genes.
The model file names no subsystems; reactions are grouped by the subsystem or pathway that their identifiers have in BiGG, VMH, KEGG or MetaCyc, so a group may be only a fragment of its pathway.
Identifiers like cagg:HYG79_00850 are KEGG genes, often of other species, which seem to stand in for this genome's matching genes.

1. 3-hydroxypimeloyl-CoA:NAD+ oxidoreductase (rxn03617_c), EC 1.1.1.259
   3-Hydroxypimelyl-CoA + NAD ⇌ 3-Ketopimelyl-CoA + NADH + H+  (cytosol)
   Genes: cagg:HYG79_00850

2. 4-Carboxymuconolactone carboxy-lyase (rxn02483_c), EC 4.1.1.44
   4-Carboxymuconolactone + H+ → 3-oxoadipate-enol-lactone + CO2  (cytosol)
   Genes: ere:EUBREC_1138 or vbc:C5Q97_18630 or ere:EUBREC_3463

3. (S)-3-Hydroxybutanoyl-CoA:NADP+ oxidoreductase (rxn34632_c), EC 1.1.1.157
   NADPH + H+ + Acetoacetyl-CoA ⇌ NADP + (S)-3-Hydroxybutyryl-CoA  (cytosol)
   Genes: ere:EUBREC_0734

Genes: cagg:HYG79_00850, ere:EUBREC_1138, vbc:C5Q97_18630, ere:EUBREC_3463, ere:EUBREC_0734